C5-Branched dibasic acid metabolism in Halogeometricum borinquense (strain ATCC 700274 / DSM 11551 / JCM 10706 / PR3)
Subsystem of Path2Models BMID000000141897, a genome-scale metabolic model of Halogeometricum borinquense (strain ATCC 700274 / DSM 11551 / JCM 10706 / PR3). It holds 6 reactions and 11 genes.
The model assigns no subsystems; reactions are grouped by the KEGG pathway of their KEGG reaction, so a group may be only a fragment of its pathway. Arrows are two-way because the pipeline did not curate directions.

reaction | equation | compartment | EC | gene rule | PMID
MNXR15483_i: R03898 | H2O + citraconate(2-) <=> D-erythro-3-methylmalate(2-) | intracellular | 4.2.1.35 | leuC or leuD | -
MNXR14719_i: (2R,3S)-3-methylmalate:NAD+ oxidoreductase | NADH(2-) + CO(2) + 2-oxobutanoate <=> D-erythro-3-methylmalate(2-) + NAD(+) | intracellular | 1.1.1.85, 1.1.1.n5 | leuB | -
MNXR7636_i: (R)-2-Methylmalate hydro-lyase | H2O + citraconate(2-) <=> D-citramalate(2-) | intracellular | 4.2.1.35 | leuC or leuD | -
MNXR392_i: pyruvate:pyruvate acetaldehydetransferase (decarboxylating) | H(+) + 2 pyruvate <=> CO(2) + 2-acetyllactate | intracellular | 2.2.1.6, 4.1.3.18 | ilvB or ilvN or HBOR_RS16915 or MetaCyc_GCNS_1729_MONOMER or MetaCyc_GCNS_1730_MONOMER | -
MNXR3139_i: Itaconate:CoA ligase (ADP-forming) | CoA + itaconate(2-) + ATP <=> itaconyl-CoA(5-) + ADP + phosphate | intracellular | 6.2.1.5 | sucD or sucC | -
MNXR5769_i: (2S)-2-hydroxy-2-methylbutanedioate pyruvate-lyase (acetate-forming) | pyruvate + acetate <=> L-citramalate(2-) | intracellular | 4.1.3.22 | MetaCyc_GCNS_2565_MONOMER | -

Genes: leuC, leuD, leuB, ilvB, ilvN, HBOR_RS16915, MetaCyc_GCNS_1729_MONOMER, MetaCyc_GCNS_1730_MONOMER, sucD, sucC, MetaCyc_GCNS_2565_MONOMER